# Cardiolipin Biosynthesis CL(18:1(11Z)/18:1(9Z)/20:4(5Z,8Z,11Z,14Z)/16:0) (SMP0094102, PW095123)

Organism: Rattus norvegicus
Category: Metabolic

## Summary
Cardiolipin (CL) is an important component of the inner mitochondrial membrane where it constitutes about 20% of the total lipid composition. It is essential for the optimal function of numerous enzymes that are involved in mitochondrial energy metabolism (Wikipedia). Cardiolipin biosynthesis occurs mainly in the mitochondria, but there also exists an alternative synthesis route for CDP-diacylglycerol that takes place in the endoplasmic reticulum. This second route may supplement this pathway. All membrane-localized enzymes are coloured dark green in the image. First, dihydroxyacetone phosphate (or glycerone phosphate) from glycolysis is used by the cytosolic enzyme glycerol-3-phosphate dehydrogenase [NAD(+)] to synthesize sn-glycerol 3-phosphate. Second, the mitochondrial outer membrane enzyme glycerol-3-phosphate acyltransferase esterifies an acyl-group to the sn-1 position of sn-glycerol 3-phosphate to form 1-acyl-sn-glycerol 3-phosphate (lysophosphatidic acid or LPA). Third, the enzyme 1-acyl-sn-glycerol-3-phosphate acyltransferase converts LPA into phosphatidic acid (PA or 1,2-diacyl-sn-glycerol 3-phosphate) by esterifying an acyl-group to the sn-2 position of the glycerol backbone. PA is then transferred to the inner mitochondrial membrane to continue cardiolipin synthesis. Fourth, magnesium-dependent phosphatidate cytidylyltransferase catalyzes the conversion of PA into CDP-diacylglycerol. Fifth, CDP-diacylglycerol--glycerol-3-phosphate 3-phosphatidyltransferase synthesizes phosphatidylglycerophosphate (PGP). Sixth, phosphatidylglycerophosphatase and protein-tyrosine phosphatase dephosphorylates PGP to form phosphatidylglycerol (PG). Last, cardiolipin synthase catalyzes the synthesis of cardiolipin by transferring a phosphatidyl group from a second CDP-diacylglycerol to PG. It requires a divalent metal cation cofactor.

## Reactions
1. NADH + Dihydroxyacetone phosphate + Hydrogen Ion => NAD + Glycerol 3-phosphate; catalyst: Glycerol-3-phosphate dehydrogenase [NAD(+)], cytoplasmic (Gpd1l)
2. Glycerol 3-phosphate + cis-Vaccenoyl-CoA => Coenzyme A + LPA(18:1(11Z)/0:0); catalyst: Glycerol-3-phosphate acyltransferase 2, mitochondrial (Gpat2)
3. Oleoyl-CoA + LPA(18:1(11Z)/0:0) => Coenzyme A + PA(18:1(11Z)/18:1(9Z)); catalyst: 1-acylglycerol-3-phosphate O-acyltransferase 1
4. Transport: PA(18:1(11Z)/18:1(9Z)) [Mitochondrial Outer Membrane] => PA(18:1(11Z)/18:1(9Z)) [Mitochondrial Inner Membrane]
5. Cytidine triphosphate + PA(18:1(11Z)/18:1(9Z)) => CDP-DG(18:1(11Z)/18:1(9Z)) + Pyrophosphate; catalyst: Phosphatidate cytidylyltransferase (Cds2); EC 2.7.7.41
6. CDP-DG(18:1(11Z)/18:1(9Z)) + Glycerol 3-phosphate => Cytidine monophosphate + PGP(18:1(11Z)/18:1(9Z)); catalyst: CDP-diacylglycerol--glycerol-3-phosphate 3-phosphatidyltransferase (Pgs1); EC 2.7.8.5
7. PGP(18:1(11Z)/18:1(9Z)) + Water => PG(18:1(11Z)/18:1(9Z)) + Phosphate; catalyst: Phosphatidylglycerophosphatase and protein-tyrosine phosphatase 1 (Ptpmt1)
8. PG(18:1(11Z)/18:1(9Z)) + CDP-DG(20:4(5Z,8Z,11Z,14Z)/16:0) => Cytidine monophosphate + CL(18:1(11Z)/18:1(9Z)/20:4(5Z,8Z,11Z,14Z)/16:0); catalyst: Cardiolipin synthase (CMP-forming) (Crls1)

## Linked pathways
Glycolysis via Dihydroxyacetone phosphate

## Proteins
Phosphatidate cytidylyltransferase (Cds2, G3V8W2); Phosphatidylglycerophosphatase and protein-tyrosine phosphatase 1 (Ptpmt1, G3V7B6); CDP-diacylglycerol--glycerol-3-phosphate 3-phosphatidyltransferase (Pgs1, D4A5W8); Cardiolipin synthase (CMP-forming) (Crls1, Q5U2V5); Glycerol-3-phosphate dehydrogenase [NAD(+)] (Gpd1l, D3ZAP9); Glycerol-3-phosphate acyltransferase 2, mitochondrial (Gpat2, D3ZI76); 1-acylglycerol-3-phosphate O-acyltransferase 1

## Metabolites
CDP-DG(18:1(11Z)/18:1(9Z)); CDP-DG(20:4(5Z,8Z,11Z,14Z)/16:0); CL(18:1(11Z)/18:1(9Z)/20:4(5Z,8Z,11Z,14Z)/16:0); Coenzyme A; Cytidine monophosphate; Cytidine triphosphate; Dihydroxyacetone phosphate; Glycerol 3-phosphate; Hydrogen Ion; LPA(18:1(11Z)/0:0); NAD; NADH; Oleoyl-CoA; PA(18:1(11Z)/18:1(9Z)); PG(18:1(11Z)/18:1(9Z)); PGP(18:1(11Z)/18:1(9Z)); Phosphate; Pyrophosphate; Water; cis-Vaccenoyl-CoA